One subsystem of Tdel_smetana (saranicolesousa/S4WC), a genome-scale metabolic model of an organism or community that the file does not name: 19 reactions and 21 genes.
The model file names no subsystems; reactions are grouped by the subsystem or pathway that their identifiers have in BiGG, VMH, KEGG or MetaCyc, so a group may be only a fragment of its pathway.

- ATP(4-) + TRNA(Tyr) + L-tyrosine zwitterion → AMP(2-) + diphosphate(3-) + Tyr-tRNA(Tyr) in the cytosol. L-Tyrosine:tRNA(Tyr) ligase (AMP-forming) (6.1.1.1), encoded by CCE89853.
- ATP(4-) + L-methionine zwitterion + TRNA(Met) → AMP(2-) + Met-tRNA(Met) + diphosphate(3-) in the cytosol. L-Methionine:tRNAMet ligase (AMP-forming) (6.1.1.10), encoded by CCE93433.
- ATP(4-) + L-serine zwitterion + TRNA(Ser) → AMP(2-) + diphosphate(3-) + Ser-tRNA(Ser) in the cytosol. L-Serine:tRNA(Ser) ligase (AMP-forming) (6.1.1.11), encoded by CCE89796 or CCE91958.
- L-aspartate + ATP(4-) + TRNA(Asp) → AMP(2-) + Asp-tRNA(Asp) + diphosphate(3-) in the cytosol. L-Aspartate:tRNA(Asp) ligase (AMP-forming) (6.1.1.12|6.1.1.23), encoded by CCE89583 or CCE89526.
- ATP(4-) + glycine zwitterion + TRNA(Gly) → AMP(2-) + Gly-tRNA(Gly) + diphosphate(3-) in the cytosol. glycine:tRNA(Gly) ligase (AMP-forming) (6.1.1.14), encoded by CCE92836.
- ATP(4-) + L-proline zwitterion + TRNA(Pro) → AMP(2-) + diphosphate(3-) + Pro-tRNA(Pro) in the cytosol. L-proline:tRNA(Pro) ligase (AMP-forming) (6.1.1.15), encoded by CCE91804.
- ATP(4-) + L-cysteine zwitterion + TRNA(Cys) → AMP(2-) + Cys-tRNA(Cys) + diphosphate(3-) in the cytosol. L-Cysteine:tRNA(Cys) ligase (AMP-forming) (6.1.1.16), encoded by CCE91475.
- ATP(4-) + L-glutamine zwitterion + TRNA(Gln) → AMP(2-) + Gln-tRNA(Gln) + diphosphate(3-) in the cytosol. L-Glutamine:tRNA(Gln) ligase (AMP-forming) (6.1.1.18), encoded by CCE93786.
- L-argininium + ATP(4-) + TRNA(Arg) → AMP(2-) + Arg-tRNA(Arg) + diphosphate(3-) in the cytosol. L-Arginine:tRNA(Arg) ligase (AMP-forming) (6.1.1.19), encoded by CCE92475.
- ATP(4-) + TRNA(Trp) + L-tryptophan zwitterion → AMP(2-) + diphosphate(3-) + Trp-tRNA(Trp) in the cytosol. L-Tryptophan -tRNA(Trp) ligase (AMP-forming) (6.1.1.2), encoded by CCE92111.
- ATP(4-) + L-phenylalanine zwitterion + TRNA(Phe) → AMP(2-) + Phe-tRNA(Phe) + diphosphate(3-) in the cytosol. L-Phenylalanine:tRNA(Ala) ligase (AMP-forming) (6.1.1.20), encoded by CCE90947.
- ATP(4-) + L-histidine zwitterion + TRNA(His) → AMP(2-) + His-tRNA(His) + diphosphate(3-) in the cytosol. L-Histidine:tRNA(His) ligase (AMP-forming) (6.1.1.21), encoded by CCE91198.
- L-asparagine zwitterion + ATP(4-) + TRNA(Asn) → AMP(2-) + Asn-tRNA(Asn) + diphosphate(3-) in the cytosol. L-Asparagine:tRNA(Asn) ligase (AMP-forming) (6.1.1.22), encoded by CCE91805.
- ATP(4-) + L-threonine zwitterion + TRNA(Thr) → AMP(2-) + diphosphate(3-) + Thr-tRNA(Thr) in the cytosol. L-Threonine:tRNA(Thr) ligase (AMP-forming) (6.1.1.3), encoded by CCE94023.
- ATP(4-) + L-leucine zwitterion + TRNA(Leu) → AMP(2-) + Leu-tRNA(Leu) + diphosphate(3-) in the cytosol. L-Leucine:tRNA(Leu) ligase (AMP-forming) (6.1.1.4), encoded by CCE89960.
- ATP(4-) + L-isoleucine zwitterion + TRNA(Ile) → AMP(2-) + Ile-tRNA(Ile) + diphosphate(3-) in the cytosol. L-Isoleucine:tRNA(Ile) ligase (AMP-forming) (6.1.1.5), encoded by CCE91038.
- ATP(4-) + L-lysinium + TRNA(Lys) → AMP(2-) + Lys-tRNA(Lys) + diphosphate(3-) in the cytosol. L-lysine:tRNALys ligase (AMP-forming) (6.1.1.6), encoded by CCE91934.
- L-alanine zwitterion + ATP(4-) + TRNA(Ala) → Ala-tRNA(Ala) + AMP(2-) + diphosphate(3-) in the cytosol. L-Alanine:tRNA(Ala) ligase (AMP-forming) (6.1.1.7), encoded by CCE94252.
- ATP(4-) + TRNA(Val) + L-valine zwitterion → AMP(2-) + diphosphate(3-) + Val-tRNA(Val) in the cytosol. L-Valine:tRNAVal ligase (AMP-forming) (6.1.1.9), encoded by CCE93126.

Subsystem: Aminoacyl-tRNA biosynthesis